Pathway: Sulfur cycle - Enterococcus casseliflavus
KEGG pathway ecas01320
Organism: Enterococcus casseliflavus (Prokaryotes > Bacteria > Bacilli > Enterococcus)
Genes are placed on KEGG's reference pathway by orthology. The organism may not use every step.
Class: Pathway map

[Reactions]
  Hydrogen sulfide => L-Cysteine. O-Acetyl-L-serine + Hydrogen sulfide <=> L-Cysteine + Acetate (R00897, EC 2.5.1.47). Catalysed by cysteine synthase: ECBG_00809, ECBG_01033.

[Modules complete in this genome]
  Cysteine biosynthesis, serine => cysteine (M00021)
